# Biosynthesis of amino acids - Entomomonas moraniae
KEGG pathway emo01230
Organism: Entomomonas moraniae (Prokaryotes > Bacteria > other Gammaproteobacteria > Entomomonas)
The steps and any description are KEGG's general ones. This genome's genes are matched to them by orthology.
Class: Pathway map

[Valine/isoleucine biosynthesis, pyruvate => valine / 2-oxobutanoate => isoleucine (module M00019, complete in this genome)]
(1) Pyruvate => (S)-2-Acetolactate. (S)-2-Acetolactate + CO2 <=> 2 Pyruvate (R00226, EC 2.2.1.6). Catalysed by acetolactate synthase I/II/III large subunit: DM558_06855, DM558_11720; acetolactate synthase I/III small subunit: DM558_11715.
(2) (S)-2-Acetolactate <=> 3-Hydroxy-3-methyl-2-oxobutanoic acid (R05071, EC 1.1.1.86). Catalysed by ketol-acid reductoisomerase: ilvC (DM558_07945), DM558_11710.
(3) 3-Hydroxy-3-methyl-2-oxobutanoic acid => (R)-2,3-Dihydroxy-3-methylbutanoate. (R)-2,3-Dihydroxy-3-methylbutanoate + NADP+ <=> 3-Hydroxy-3-methyl-2-oxobutanoic acid + NADPH + H+ (R04440, EC 1.1.1.86). Catalysed by ketol-acid reductoisomerase: ilvC, DM558_11710.
- Alternative to steps 2-3: (S)-2-Acetolactate => (R)-2,3-Dihydroxy-3-methylbutanoate. (R)-2,3-Dihydroxy-3-methylbutanoate + NADP+ <=> (S)-2-Acetolactate + NADPH + H+ (R04439, EC 1.1.1.86). Catalysed by ketol-acid reductoisomerase: ilvC, DM558_11710.
(4) (R)-2,3-Dihydroxy-3-methylbutanoate => 3-Methyl-2-oxobutanoic acid. (R)-2,3-Dihydroxy-3-methylbutanoate <=> 3-Methyl-2-oxobutanoic acid + H2O (R04441, EC 4.2.1.9). Catalysed by dihydroxy-acid dehydratase: DM558_11590.
(5) 3-Methyl-2-oxobutanoic acid <=> L-Valine. L-Valine + 2-Oxoglutarate <=> 3-Methyl-2-oxobutanoic acid + L-Glutamate (R01214, EC 2.6.1.42). Catalysed by branched-chain amino acid aminotransferase: DM558_10325.
(6) New starting compound: 2-Oxobutanoate => (S)-2-Aceto-2-hydroxybutanoate. Pyruvate + 2-Oxobutanoate <=> (S)-2-Aceto-2-hydroxybutanoate + CO2 (R08648, EC 2.2.1.6). Catalysed by acetolactate synthase I/II/III large subunit: DM558_06855, DM558_11720; acetolactate synthase I/III small subunit: DM558_11715.
(7) (S)-2-Aceto-2-hydroxybutanoate <=> (R)-3-Hydroxy-3-methyl-2-oxopentanoate (R05069, EC 1.1.1.86). Catalysed by ketol-acid reductoisomerase: ilvC, DM558_11710.
(8) (R)-3-Hydroxy-3-methyl-2-oxopentanoate => (R)-2,3-Dihydroxy-3-methylpentanoate. (R)-2,3-Dihydroxy-3-methylpentanoate + NADP+ <=> (R)-3-Hydroxy-3-methyl-2-oxopentanoate + NADPH + H+ (R05068, EC 1.1.1.86). Catalysed by ketol-acid reductoisomerase: ilvC, DM558_11710.
(9) (R)-2,3-Dihydroxy-3-methylpentanoate => (S)-3-Methyl-2-oxopentanoic acid. (R)-2,3-Dihydroxy-3-methylpentanoate <=> (S)-3-Methyl-2-oxopentanoic acid + H2O (R05070, EC 4.2.1.9). Catalysed by dihydroxy-acid dehydratase: DM558_11590.
(10) (S)-3-Methyl-2-oxopentanoic acid <=> L-Isoleucine. L-Isoleucine + 2-Oxoglutarate <=> (S)-3-Methyl-2-oxopentanoic acid + L-Glutamate (R02199, EC 2.6.1.42). Catalysed by branched-chain amino acid aminotransferase: DM558_10325.

[Lysine biosynthesis, succinyl-DAP pathway, aspartate => lysine (module M00016, complete in this genome)]
(1) L-Aspartate => 4-Phospho-L-aspartate. ATP + L-Aspartate <=> ADP + 4-Phospho-L-aspartate (R00480, EC 2.7.2.4). Catalysed by aspartate kinase: DM558_06590.
(2) 4-Phospho-L-aspartate => L-Aspartate 4-semialdehyde. L-Aspartate 4-semialdehyde + Orthophosphate + NADP+ <=> 4-Phospho-L-aspartate + NADPH + H+ (R02291, EC 1.2.1.11). Catalysed by aspartate-semialdehyde dehydrogenase: asd (DM558_05560).
(3) L-Aspartate 4-semialdehyde => (2S,4S)-4-Hydroxy-2,3,4,5-tetrahydrodipicolinate. L-Aspartate 4-semialdehyde + Pyruvate <=> (2S,4S)-4-Hydroxy-2,3,4,5-tetrahydrodipicolinate + H2O (R10147, EC 4.3.3.7). Catalysed by 4-hydroxy-tetrahydrodipicolinate synthase: DM558_03670, DM558_15295.
(4) (2S,4S)-4-Hydroxy-2,3,4,5-tetrahydrodipicolinate => 2,3,4,5-Tetrahydrodipicolinate. 2,3,4,5-Tetrahydrodipicolinate + NAD+ + H2O <=> (2S,4S)-4-Hydroxy-2,3,4,5-tetrahydrodipicolinate + NADH + H+ (R04198, EC 1.17.1.8). Catalysed by 4-hydroxy-tetrahydrodipicolinate reductase: DM558_13115. Alternatively: 2,3,4,5-Tetrahydrodipicolinate + NADP+ + H2O <=> (2S,4S)-4-Hydroxy-2,3,4,5-tetrahydrodipicolinate + NADPH + H+ (R04199, EC 1.17.1.8). Catalysed by 4-hydroxy-tetrahydrodipicolinate reductase: DM558_13115.
(5) 2,3,4,5-Tetrahydrodipicolinate => N-Succinyl-2-L-amino-6-oxoheptanedioate. Succinyl-CoA + 2,3,4,5-Tetrahydrodipicolinate + H2O <=> CoA + N-Succinyl-2-L-amino-6-oxoheptanedioate (R04365, EC 2.3.1.117). Catalysed by 2,3,4,5-tetrahydropyridine-2,6-dicarboxylate N-succinyltransferase: dapD (DM558_07340).
(6) N-Succinyl-2-L-amino-6-oxoheptanedioate => N-Succinyl-LL-2,6-diaminoheptanedioate. N-Succinyl-LL-2,6-diaminoheptanedioate + 2-Oxoglutarate <=> N-Succinyl-2-L-amino-6-oxoheptanedioate + L-Glutamate (R04475, EC 2.6.1.17). Catalysed by N-succinyldiaminopimelate aminotransferase: DM558_08090.
(7) N-Succinyl-LL-2,6-diaminoheptanedioate => LL-2,6-Diaminoheptanedioate. N-Succinyl-LL-2,6-diaminoheptanedioate + H2O <=> Succinate + LL-2,6-Diaminoheptanedioate (R02734, EC 3.5.1.18). Catalysed by succinyl-diaminopimelate desuccinylase: DM558_04095.
(8) LL-2,6-Diaminoheptanedioate <=> meso-2,6-Diaminoheptanedioate (R02735, EC 5.1.1.7). Catalysed by diaminopimelate epimerase: DM558_11445.
(9) meso-2,6-Diaminoheptanedioate => L-Lysine. meso-2,6-Diaminoheptanedioate <=> L-Lysine + CO2 (R00451, EC 4.1.1.20). Catalysed by diaminopimelate decarboxylase: lysA (DM558_11440).

[Histidine biosynthesis, PRPP => histidine (module M00026, complete in this genome)]
(1) 5-Phospho-alpha-D-ribose 1-diphosphate => 1-(5-Phospho-D-ribosyl)-ATP. 1-(5-Phospho-D-ribosyl)-ATP + Diphosphate <=> ATP + 5-Phospho-alpha-D-ribose 1-diphosphate (R01071, EC 2.4.2.17). Catalysed by ATP phosphoribosyltransferase: DM558_01820; ATP phosphoribosyltransferase regulatory subunit: DM558_04260.
(2) 1-(5-Phospho-D-ribosyl)-ATP => Phosphoribosyl-AMP. 1-(5-Phospho-D-ribosyl)-ATP + H2O <=> Phosphoribosyl-AMP + Diphosphate (R04035, EC 3.6.1.31). Catalysed by phosphoribosyl-ATP pyrophosphohydrolase: DM558_00230.
(3) Phosphoribosyl-AMP => 5-(5-Phospho-D-ribosylaminoformimino)-1-(5-phosphoribosyl)-imidazole-4-carboxamide. Phosphoribosyl-AMP + H2O <=> 5-(5-Phospho-D-ribosylaminoformimino)-1-(5-phosphoribosyl)-imidazole-4-carboxamide (R04037, EC 3.5.4.19). Catalysed by phosphoribosyl-AMP cyclohydrolase: DM558_00235.
(4) 5-(5-Phospho-D-ribosylaminoformimino)-1-(5-phosphoribosyl)-imidazole-4-carboxamide <=> N-(5'-Phospho-D-1'-ribulosylformimino)-5-amino-1-(5''-phospho-D-ribosyl)-4-imidazolecarboxamide (R04640, EC 5.3.1.16). Catalysed by phosphoribosylformimino-5-aminoimidazole carboxamide ribotide isomerase: hisA (DM558_12840).
(5) N-(5'-Phospho-D-1'-ribulosylformimino)-5-amino-1-(5''-phospho-D-ribosyl)-4-imidazolecarboxamide => D-erythro-1-(Imidazol-4-yl)glycerol 3-phosphate. N-(5'-Phospho-D-1'-ribulosylformimino)-5-amino-1-(5''-phospho-D-ribosyl)-4-imidazolecarboxamide + L-Glutamine <=> D-erythro-1-(Imidazol-4-yl)glycerol 3-phosphate + 1-(5'-Phosphoribosyl)-5-amino-4-imidazolecarboxamide + L-Glutamate (R04558, EC 4.3.2.10). Catalysed by imidazole glycerol-phosphate synthase subunit HisF: hisF (DM558_12835); imidazole glycerol-phosphate synthase subunit HisH: hisH (DM558_12845).
(6) D-erythro-1-(Imidazol-4-yl)glycerol 3-phosphate => 3-(Imidazol-4-yl)-2-oxopropyl phosphate. D-erythro-1-(Imidazol-4-yl)glycerol 3-phosphate <=> 3-(Imidazol-4-yl)-2-oxopropyl phosphate + H2O (R03457, EC 4.2.1.19). Catalysed by imidazoleglycerol-phosphate dehydratase: hisB (DM558_12850).
(7) 3-(Imidazol-4-yl)-2-oxopropyl phosphate => L-Histidinol phosphate. L-Histidinol phosphate + 2-Oxoglutarate <=> 3-(Imidazol-4-yl)-2-oxopropyl phosphate + L-Glutamate (R03243, EC 2.6.1.9). Catalysed by histidinol-phosphate aminotransferase: DM558_01830.
(8) L-Histidinol phosphate => L-Histidinol. L-Histidinol phosphate + H2O <=> L-Histidinol + Orthophosphate (R03013, EC 3.1.3.15). Catalysed by histidinol-phosphatase: DM558_09175.
(9) L-Histidinol => L-Histidinal. L-Histidinol + NAD+ <=> L-Histidinal + NADH + H+ (R03012, EC 1.1.1.23). Catalysed by histidinol dehydrogenase: hisD (DM558_01825).
(10) L-Histidinal => L-Histidine. L-Histidinal + H2O + NAD+ <=> L-Histidine + NADH + H+ (R01163, EC 1.1.1.23). Catalysed by histidinol dehydrogenase: hisD.

[Shikimate pathway, phosphoenolpyruvate + erythrose-4P => chorismate (module M00022, complete in this genome)]
(1) Phosphoenolpyruvate + D-Erythrose 4-phosphate => 2-Dehydro-3-deoxy-D-arabino-heptonate 7-phosphate. Phosphoenolpyruvate + D-Erythrose 4-phosphate + H2O <=> 2-Dehydro-3-deoxy-D-arabino-heptonate 7-phosphate + Orthophosphate (R01826, EC 2.5.1.54). Catalysed by 3-deoxy-7-phosphoheptulonate synthase: DM558_10670.
(2) 2-Dehydro-3-deoxy-D-arabino-heptonate 7-phosphate => 3-Dehydroquinate. 2-Dehydro-3-deoxy-D-arabino-heptonate 7-phosphate <=> 3-Dehydroquinate + Orthophosphate (R03083, EC 4.2.3.4). Catalysed by 3-dehydroquinate synthase: DM558_02270.
(3) 3-Dehydroquinate => 3-Dehydroshikimate. 3-Dehydroquinate <=> 3-Dehydroshikimate + H2O (R03084, EC 4.2.1.10). Catalysed by 3-dehydroquinate dehydratase II: aroQ (DM558_08750).
(4) 3-Dehydroshikimate => Shikimate. Shikimate + NADP+ <=> 3-Dehydroshikimate + NADPH + H+ (R02413, EC 1.1.1.25). Catalysed by shikimate dehydrogenase: DM558_11965.
(5) Shikimate => Shikimate 3-phosphate. ATP + Shikimate <=> ADP + Shikimate 3-phosphate (R02412, EC 2.7.1.71). Catalysed by shikimate kinase: aroK (DM558_02265).
(6) Shikimate 3-phosphate => 5-O-(1-Carboxyvinyl)-3-phosphoshikimate. Phosphoenolpyruvate + Shikimate 3-phosphate <=> Orthophosphate + 5-O-(1-Carboxyvinyl)-3-phosphoshikimate (R03460, EC 2.5.1.19). Catalysed by cyclohexadieny/prephenate dehydrogenase / 3-phosphoshikimate 1-carboxyvinyltransferase: DM558_04860.
(7) 5-O-(1-Carboxyvinyl)-3-phosphoshikimate => Chorismate. 5-O-(1-Carboxyvinyl)-3-phosphoshikimate <=> Chorismate + Orthophosphate (R01714, EC 4.2.3.5). Catalysed by chorismate synthase: DM558_15025.

[Tryptophan biosynthesis, chorismate => tryptophan (module M00023, complete in this genome)]
(1) Chorismate => Anthranilate. Chorismate + Ammonia <=> Anthranilate + Pyruvate + H2O (R00985, EC 4.1.3.27). Catalysed by anthranilate synthase component I: DM558_11850; anthranilate synthase component II: DM558_11845. Alternatively: Chorismate + L-Glutamine <=> Anthranilate + Pyruvate + L-Glutamate (R00986, EC 4.1.3.27). Catalysed by anthranilate synthase component I: DM558_11850; anthranilate synthase component II: DM558_11845.
(2) Anthranilate => N-(5-Phospho-D-ribosyl)anthranilate. N-(5-Phospho-D-ribosyl)anthranilate + Diphosphate <=> Anthranilate + 5-Phospho-alpha-D-ribose 1-diphosphate (R01073, EC 2.4.2.18). Catalysed by anthranilate phosphoribosyltransferase: trpD (DM558_11840).
(3) N-(5-Phospho-D-ribosyl)anthranilate <=> 1-(2-Carboxyphenylamino)-1-deoxy-D-ribulose 5-phosphate (R03509, EC 5.3.1.24). Catalysed by phosphoribosylanthranilate isomerase: DM558_05745.
(4) 1-(2-Carboxyphenylamino)-1-deoxy-D-ribulose 5-phosphate => Indoleglycerol phosphate. 1-(2-Carboxyphenylamino)-1-deoxy-D-ribulose 5-phosphate <=> Indoleglycerol phosphate + CO2 + H2O (R03508, EC 4.1.1.48). Catalysed by indole-3-glycerol phosphate synthase: trpC (DM558_11835).
(5) Indoleglycerol phosphate => L-Tryptophan. L-Serine + Indoleglycerol phosphate <=> L-Tryptophan + D-Glyceraldehyde 3-phosphate + H2O (R02722, EC 4.2.1.20). Catalysed by tryptophan synthase alpha chain: DM558_11810; tryptophan synthase beta chain: trpB (DM558_11805).

[Glycolysis, core module involving three-carbon compounds (module M00002, complete in this genome)]
(1) Glycerone phosphate <=> D-Glyceraldehyde 3-phosphate. D-Glyceraldehyde 3-phosphate <=> Glycerone phosphate (R01015, EC 5.3.1.1). Catalysed by triosephosphate isomerase (TIM): DM558_07835.
(2) D-Glyceraldehyde 3-phosphate <=> 3-Phospho-D-glyceroyl phosphate. D-Glyceraldehyde 3-phosphate + Orthophosphate + NAD+ <=> 3-Phospho-D-glyceroyl phosphate + NADH + H+ (R01061, EC 1.2.1.12). Catalysed by glyceraldehyde 3-phosphate dehydrogenase (phosphorylating): DM558_12140.
(3) 3-Phospho-D-glyceroyl phosphate <=> 3-Phospho-D-glycerate. ATP + 3-Phospho-D-glycerate <=> ADP + 3-Phospho-D-glyceroyl phosphate (R01512, EC 2.7.2.3). Catalysed by phosphoglycerate kinase: DM558_11360.
(4) 3-Phospho-D-glycerate <=> 2-Phospho-D-glycerate. 2-Phospho-D-glycerate <=> 3-Phospho-D-glycerate (R01518, EC 5.4.2.12). Catalysed by 2,3-bisphosphoglycerate-independent phosphoglycerate mutase: DM558_12075.
(5) 2-Phospho-D-glycerate <=> Phosphoenolpyruvate. 2-Phospho-D-glycerate <=> Phosphoenolpyruvate + H2O (R00658, EC 4.2.1.11). Catalysed by enolase 1/2/3: DM558_10525, DM558_13085.
(6) Phosphoenolpyruvate => Pyruvate. ATP + Pyruvate <=> ADP + Phosphoenolpyruvate (R00200, EC 2.7.1.40). Catalysed by pyruvate kinase: pyk (DM558_10510), pyk (DM558_11220).

[Threonine biosynthesis, aspartate => homoserine => threonine (module M00018, complete in this genome)]
(1) L-Aspartate => 4-Phospho-L-aspartate. Reaction R00480 (DM558_06590), as in step 1 of module M00016.
(2) 4-Phospho-L-aspartate => L-Aspartate 4-semialdehyde. Reaction R02291 (asd), as in step 2 of module M00016.
(3) L-Aspartate 4-semialdehyde => L-Homoserine. L-Homoserine + NAD+ <=> L-Aspartate 4-semialdehyde + NADH + H+ (R01773, EC 1.1.1.3). Catalysed by homoserine dehydrogenase: DM558_09025. Alternatively: L-Homoserine + NADP+ <=> L-Aspartate 4-semialdehyde + NADPH + H+ (R01775, EC 1.1.1.3). Catalysed by homoserine dehydrogenase: DM558_09025.
(4) L-Homoserine => O-Phospho-L-homoserine. ATP + L-Homoserine <=> ADP + O-Phospho-L-homoserine (R01771, EC 2.7.1.39). Catalysed by phosphoserine / homoserine phosphotransferase: thrH (DM558_06460).
(5) O-Phospho-L-homoserine => L-Threonine. O-Phospho-L-homoserine + H2O <=> L-Threonine + Orthophosphate (R01466, EC 4.2.3.1). Catalysed by threonine synthase: DM558_09020.

[Pentose phosphate pathway, non-oxidative phase, fructose-6P => ribose-5P (module M00007, complete in this genome)]
(1) D-Fructose 6-phosphate + D-Glyceraldehyde 3-phosphate <=> D-Erythrose 4-phosphate + D-Xylulose 5-phosphate (R01067, EC 2.2.1.1). Catalysed by transketolase: tkt (DM558_11355).
(2) D-Erythrose 4-phosphate + D-Fructose 6-phosphate <=> Sedoheptulose 7-phosphate + D-Glyceraldehyde 3-phosphate. Sedoheptulose 7-phosphate + D-Glyceraldehyde 3-phosphate <=> D-Erythrose 4-phosphate + D-Fructose 6-phosphate (R08575, EC 2.2.1.2). Catalysed by transaldolase: tal (DM558_15215).
(3) Sedoheptulose 7-phosphate + D-Glyceraldehyde 3-phosphate <=> D-Ribose 5-phosphate + D-Xylulose 5-phosphate (R01641, EC 2.2.1.1). Catalysed by transketolase: tkt.
(4) D-Xylulose 5-phosphate <=> D-Ribulose 5-phosphate. D-Ribulose 5-phosphate <=> D-Xylulose 5-phosphate (R01529, EC 5.1.3.1). Catalysed by ribulose-phosphate 3-epimerase: DM558_11860.
(5) D-Ribulose 5-phosphate <=> D-Ribose 5-phosphate. D-Ribose 5-phosphate <=> D-Ribulose 5-phosphate (R01056, EC 5.3.1.6). Catalysed by ribose 5-phosphate isomerase A: rpiA (DM558_15340).

[Serine biosynthesis, glycerate-3P => serine (module M00020, complete in this genome)]
(1) 3-Phospho-D-glycerate <=> 3-Phosphonooxypyruvate. 3-Phospho-D-glycerate + NAD+ <=> 3-Phosphonooxypyruvate + NADH + H+ (R01513, EC 1.1.1.95). Catalysed by D-3-phosphoglycerate dehydrogenase / 2-oxoglutarate reductase: DM558_13065.
(2) 3-Phosphonooxypyruvate <=> O-Phospho-L-serine. O-Phospho-L-serine + 2-Oxoglutarate <=> 3-Phosphonooxypyruvate + L-Glutamate (R04173, EC 2.6.1.52). Catalysed by phosphoserine aminotransferase: DM558_11410.
(3) O-Phospho-L-serine => L-Serine. O-Phospho-L-serine + H2O <=> L-Serine + Orthophosphate (R00582, EC 3.1.3.3). Catalysed by phosphoserine phosphatase: serB (DM558_11585); phosphoserine / homoserine phosphotransferase: thrH.

[Phenylalanine biosynthesis, chorismate => phenylpyruvate => phenylalanine (module M00024, complete in this genome)]
(1) Chorismate <=> Prephenate (R01715, EC 5.4.99.5). Catalysed by chorismate mutase / prephenate dehydratase: DM558_11405.
(2) Prephenate => Phenylpyruvate. Prephenate <=> Phenylpyruvate + H2O + CO2 (R01373, EC 4.2.1.51, 4.2.1.91). Catalysed by cyclohexadienyl dehydratase: DM558_13340; chorismate mutase / prephenate dehydratase: DM558_11405.
(3) Phenylpyruvate => L-Phenylalanine. L-Phenylalanine + 2-Oxoglutarate <=> Phenylpyruvate + L-Glutamate (R00694, EC 2.6.1.57, 2.6.1.9). Catalysed by histidinol-phosphate aminotransferase: DM558_01830; aromatic-amino-acid transaminase: DM558_05270, DM558_12090.

[Tyrosine biosynthesis, chorismate => arogenate => tyrosine (module M00040, complete in this genome)]
(1) Chorismate => Prephenate. Reaction R01715 (DM558_11405), as in step 1 of module M00024.
(2) Prephenate => L-Arogenate. Oxaloacetate + L-Arogenate <=> L-Aspartate + Prephenate (R01731, EC 2.6.1.57). Catalysed by aromatic-amino-acid transaminase: DM558_05270, DM558_12090.
(3) L-Arogenate => L-Tyrosine. L-Arogenate + NAD+ <=> L-Tyrosine + CO2 + NADH + H+ (R00732, EC 1.3.1.43). Catalysed by cyclohexadieny/prephenate dehydrogenase / 3-phosphoshikimate 1-carboxyvinyltransferase: DM558_04860.

[Citrate cycle, first carbon oxidation, oxaloacetate => 2-oxoglutarate (module M00010, complete in this genome)]
(1) Oxaloacetate + Acetyl-CoA => Citrate. Citrate + CoA <=> Acetyl-CoA + H2O + Oxaloacetate (R00351, EC 2.3.3.1). Catalysed by citrate synthase: DM558_08870.
(2) Citrate => Isocitrate. Citrate <=> cis-Aconitate + H2O (R01325, EC 4.2.1.3). Catalysed by aconitate hydratase 2 / 2-methylisocitrate dehydratase: acnB (DM558_10370). Then: Isocitrate <=> cis-Aconitate + H2O (R01900, EC 4.2.1.3). Catalysed by aconitate hydratase 2 / 2-methylisocitrate dehydratase: acnB. Alternatively: Citrate <=> Isocitrate (R01324, EC 4.2.1.3). Catalysed by aconitate hydratase 2 / 2-methylisocitrate dehydratase: acnB.
(3) Isocitrate => 2-Oxoglutarate. Isocitrate + NADP+ <=> Oxalosuccinate + NADPH + H+ (R01899, EC 1.1.1.42). Catalysed by isocitrate dehydrogenase: DM558_09185. Then: Oxalosuccinate <=> 2-Oxoglutarate + CO2 (R00268, EC 1.1.1.42). Catalysed by isocitrate dehydrogenase: DM558_09185. Alternatively: Isocitrate + NADP+ <=> 2-Oxoglutarate + CO2 + NADPH + H+ (R00267, EC 1.1.1.42). Catalysed by isocitrate dehydrogenase: DM558_09185.

[Proline biosynthesis, glutamate => proline (module M00015, complete in this genome)]
(1) L-Glutamate => L-Glutamyl 5-phosphate. ATP + L-Glutamate <=> ADP + L-Glutamyl 5-phosphate (R00239, EC 2.7.2.11). Catalysed by glutamate 5-kinase: DM558_11560.
(2) L-Glutamyl 5-phosphate => L-Glutamate 5-semialdehyde. L-Glutamate 5-semialdehyde + Orthophosphate + NADP+ <=> L-Glutamyl 5-phosphate + NADPH + H+ (R03313, EC 1.2.1.41). Catalysed by glutamate-5-semialdehyde dehydrogenase: DM558_10965.
(3) L-Glutamate 5-semialdehyde => (S)-1-Pyrroline-5-carboxylate. L-Glutamate 5-semialdehyde <=> (S)-1-Pyrroline-5-carboxylate + H2O (R03314). Non-enzymatic.
(4) (S)-1-Pyrroline-5-carboxylate => L-Proline. L-Proline + NADP+ <=> (S)-1-Pyrroline-5-carboxylate + NADPH + H+ (R01251, EC 1.5.1.2). Catalysed by pyrroline-5-carboxylate reductase: DM558_03685.

[Arginine biosynthesis, ornithine => arginine (module M00844, complete in this genome)]
(1) Carbamoyl phosphate + L-Ornithine => L-Citrulline. Carbamoyl phosphate + L-Ornithine <=> Orthophosphate + L-Citrulline (R01398, EC 2.1.3.3). Catalysed by ornithine carbamoyltransferase: argF (DM558_07220).
(2) L-Citrulline + L-Aspartate => N-(L-Arginino)succinate. ATP + L-Citrulline + L-Aspartate <=> AMP + Diphosphate + N-(L-Arginino)succinate (R01954, EC 6.3.4.5). Catalysed by argininosuccinate synthase: DM558_11985.
(3) N-(L-Arginino)succinate => L-Arginine + Fumarate. N-(L-Arginino)succinate <=> Fumarate + L-Arginine (R01086, EC 4.3.2.1). Catalysed by argininosuccinate lyase: argH (DM558_10705).

[Cysteine biosynthesis, serine => cysteine (module M00021, complete in this genome)]
(1) L-Serine => O-Acetyl-L-serine. L-Serine + Acetyl-CoA <=> O-Acetyl-L-serine + CoA (R00586, EC 2.3.1.30). Catalysed by serine O-acetyltransferase: DM558_13770.
(2) O-Acetyl-L-serine + Hydrogen sulfide => L-Cysteine. O-Acetyl-L-serine + Hydrogen sulfide <=> L-Cysteine + Acetate (R00897, EC 2.5.1.47). Catalysed by cysteine synthase: cysK (DM558_08040).

[Methionine biosynthesis, aspartate => homoserine => methionine (module M00017, partly present)]
(1) L-Aspartate => 4-Phospho-L-aspartate. Reaction R00480 (DM558_06590), as in step 1 of module M00016.
(2) 4-Phospho-L-aspartate => L-Aspartate 4-semialdehyde. Reaction R02291 (asd), as in step 2 of module M00016.
(3) L-Aspartate 4-semialdehyde => L-Homoserine. Reaction R01773 (DM558_09025), as in step 3 of module M00018. Alternatively: Reaction R01775 (DM558_09025), as in step 3 of module M00018.
(4) L-Homoserine => O-Succinyl-L-homoserine. Succinyl-CoA + L-Homoserine <=> CoA + O-Succinyl-L-homoserine (R01777, EC 2.3.1.46). Catalysed by homoserine O-acetyltransferase/O-succinyltransferase: DM558_07420.
(5) O-Succinyl-L-homoserine => L-Cystathionine. Reaction R03260. No gene is listed for this step.
(6) From the product of step 3: L-Homoserine => O-Phospho-L-homoserine. Reaction R01771 (thrH), as in step 4 of module M00018.
(7) O-Phospho-L-homoserine => L-Cystathionine. Reaction R13363. No gene is listed for this step.
(8) L-Cystathionine => L-Homocysteine. L-Cystathionine + H2O <=> L-Homocysteine + Ammonia + Pyruvate (R01286, EC 4.4.1.13). Catalysed by cysteine-S-conjugate beta-lyase: DM558_03415.
(9) L-Homocysteine => L-Methionine. 5-Methyltetrahydrofolate + L-Homocysteine <=> Tetrahydrofolate + L-Methionine (R00946, EC 2.1.1.13). Catalysed by 5-methyltetrahydrofolate--homocysteine methyltransferase: DM558_07145. Alternatively: 5-Methyltetrahydropteroyltri-L-glutamate + L-Homocysteine <=> Tetrahydropteroyltri-L-glutamate + L-Methionine (R04405, EC 2.1.1.14). Catalysed by 5-methyltetrahydropteroyltriglutamate--homocysteine methyltransferase: DM558_04230.

[Arginine biosynthesis, glutamate => acetylcitrulline => arginine (module M00845, partly present)]
(1) L-Glutamate => N-Acetyl-L-glutamate. Acetyl-CoA + L-Glutamate <=> CoA + N-Acetyl-L-glutamate (R00259, EC 2.3.1.1). Catalysed by glutamate N-acetyltransferase / amino-acid N-acetyltransferase: argJ (DM558_03585); amino-acid N-acetyltransferase: argA (DM558_12585).
(2) N-Acetyl-L-glutamate => N-Acetyl-L-glutamate 5-phosphate. ATP + N-Acetyl-L-glutamate <=> ADP + N-Acetyl-L-glutamate 5-phosphate (R02649, EC 2.7.2.8). Catalysed by acetylglutamate kinase: argB (DM558_14035).
(3) N-Acetyl-L-glutamate 5-phosphate => N-Acetyl-L-glutamate 5-semialdehyde. N-Acetyl-L-glutamate 5-semialdehyde + Orthophosphate + NADP+ <=> N-Acetyl-L-glutamate 5-phosphate + NADPH + H+ (R03443, EC 1.2.1.38). Catalysed by N-acetyl-gamma-glutamyl-phosphate reductase: DM558_14665.
(4) N-Acetyl-L-glutamate 5-semialdehyde => N-Acetylornithine. Reaction R02283. No gene is listed for this step.
(5) N-Acetylornithine + Carbamoyl phosphate => N-Acetyl-L-citrulline. Reaction R07245. No gene is listed for this step.
(6) N-Acetyl-L-citrulline => L-Citrulline. N-Acetyl-L-citrulline + H2O <=> Acetate + L-Citrulline (R09107, EC 3.5.1.16). Catalysed by acetylornithine deacetylase: DM558_12590.
(7) L-Citrulline + L-Aspartate => N-(L-Arginino)succinate. Reaction R01954 (DM558_11985), as in step 2 of module M00844.
(8) N-(L-Arginino)succinate => L-Arginine + Fumarate. Reaction R01086 (argH), as in step 3 of module M00844.

[Ornithine biosynthesis, glutamate => ornithine (module M00028, partly present)]
(1) L-Glutamate => N-Acetyl-L-glutamate. Reaction R00259 (argJ, argA), as in step 1 of module M00845.
(2) N-Acetyl-L-glutamate => N-Acetyl-L-glutamate 5-phosphate. Reaction R02649 (argB), as in step 2 of module M00845.
(3) N-Acetyl-L-glutamate 5-phosphate => N-Acetyl-L-glutamate 5-semialdehyde. Reaction R03443 (DM558_14665), as in step 3 of module M00845.
(4) N-Acetyl-L-glutamate 5-semialdehyde => N-Acetylornithine. Reaction R02283. No gene is listed for this step.
(5) N-Acetylornithine => L-Ornithine. N-Acetylornithine + H2O <=> Acetate + L-Ornithine (R00669, EC 3.5.1.16). Catalysed by acetylornithine deacetylase: DM558_12590. Alternatively: N-Acetylornithine + L-Glutamate <=> L-Ornithine + N-Acetyl-L-glutamate (R02282, EC 2.3.1.35). Catalysed by glutamate N-acetyltransferase / amino-acid N-acetyltransferase: argJ.

[Tyrosine biosynthesis, chorismate => HPP => tyrosine (module M00025, partly present)]
(1) Chorismate => Prephenate. Reaction R01715 (DM558_11405), as in step 1 of module M00024.
(2) Prephenate => 3-(4-Hydroxyphenyl)pyruvate. Prephenate + NAD+ <=> 3-(4-Hydroxyphenyl)pyruvate + CO2 + NADH + H+ (R01728, EC 1.3.1.12). Catalysed by cyclohexadieny/prephenate dehydrogenase / 3-phosphoshikimate 1-carboxyvinyltransferase: DM558_04860.
(3) 3-(4-Hydroxyphenyl)pyruvate => L-Tyrosine. L-Tyrosine + 2-Oxoglutarate <=> 3-(4-Hydroxyphenyl)pyruvate + L-Glutamate (R00734, EC 2.6.1.57, 2.6.1.9). Catalysed by histidinol-phosphate aminotransferase: DM558_01830; aromatic-amino-acid transaminase: DM558_05270, DM558_12090.

[Isoleucine biosynthesis, pyruvate => 2-oxobutanoate (module M00535, partly present)]
(1) Pyruvate => (R)-2-Methylmalate. Reaction R07399. No gene is listed for this step.
(2) (R)-2-Methylmalate => 2-Methylmaleate. (R)-2-Methylmalate <=> 2-Methylmaleate + H2O (R03896, EC 4.2.1.35). Catalysed by 3-isopropylmalate/(R)-2-methylmalate dehydratase large subunit: leuC (DM558_02545), leuC (DM558_05580); 3-isopropylmalate/(R)-2-methylmalate dehydratase small subunit: leuD (DM558_02540), leuD (DM558_05575).
(3) 2-Methylmaleate => D-erythro-3-Methylmalate. 2-Methylmaleate + H2O <=> D-erythro-3-Methylmalate (R03898, EC 4.2.1.35). Catalysed by 3-isopropylmalate/(R)-2-methylmalate dehydratase large subunit: leuC; 3-isopropylmalate/(R)-2-methylmalate dehydratase small subunit: leuD.
(4) D-erythro-3-Methylmalate => 2-Oxobutanoate. 2-Oxobutanoate + CO2 + NADH + H+ <=> D-erythro-3-Methylmalate + NAD+ (R00994, EC 1.1.1.85). Catalysed by 3-isopropylmalate dehydrogenase: leuB (DM558_05565).

[Further reactions]
- L-Threonine => 2-Oxobutanoate. L-Threonine <=> 2-Oxobutanoate + Ammonia (R00996, EC 4.3.1.19). Catalysed by threonine dehydratase: ilvA (DM558_10345).
- L-Methionine => S-Adenosyl-L-methionine. Orthophosphate + Diphosphate + S-Adenosyl-L-methionine <=> ATP + L-Methionine + H2O (R00177, EC 2.5.1.6). Catalysed by S-adenosylmethionine synthetase: DM558_14700.
- S-Adenosyl-L-homocysteine => S-Ribosyl-L-homocysteine. S-Adenosyl-L-homocysteine + H2O <=> S-Ribosyl-L-homocysteine + Adenine (R00194, EC 3.2.2.9). Catalysed by adenosylhomocysteine nucleosidase: DM558_03695.
- D-Fructose 1,6-bisphosphate <=> D-Glyceraldehyde 3-phosphate. D-Fructose 1,6-bisphosphate <=> Glycerone phosphate + D-Glyceraldehyde 3-phosphate (R01068, EC 4.1.2.13). Catalysed by fructose-bisphosphate aldolase, class II: fba (DM558_11370).
- L-Arogenate => L-Phenylalanine. L-Arogenate <=> L-Phenylalanine + H2O + CO2 (R00691, EC 4.2.1.51, 4.2.1.91). Catalysed by cyclohexadienyl dehydratase: DM558_13340; chorismate mutase / prephenate dehydratase: DM558_11405.
- D-Ribose 5-phosphate => 5-Phospho-alpha-D-ribose 1-diphosphate. ATP + D-Ribose 5-phosphate <=> AMP + 5-Phospho-alpha-D-ribose 1-diphosphate (R01049, EC 2.7.6.1). Catalysed by ribose-phosphate pyrophosphokinase: DM558_12965.
- Pyruvate => Oxaloacetate. ATP + Pyruvate + HCO3- <=> ADP + Orthophosphate + Oxaloacetate (R00344, EC 6.4.1.1). Catalysed by pyruvate carboxylase subunit A: DM558_15145; pyruvate carboxylase subunit B: oadA (DM558_15150).
- 3-Methyl-2-oxobutanoic acid => alpha-Isopropylmalate. alpha-Isopropylmalate + CoA <=> Acetyl-CoA + 3-Methyl-2-oxobutanoic acid + H2O (R01213, EC 2.3.3.13). Catalysed by 2-isopropylmalate synthase: leuA (DM558_15380).
- alpha-Isopropylmalate => (2R,3S)-3-Isopropylmalate. (2R,3S)-3-Isopropylmalate <=> alpha-Isopropylmalate (R10170, EC 4.2.1.33). Catalysed by 3-isopropylmalate/(R)-2-methylmalate dehydratase large subunit: leuC; 3-isopropylmalate/(R)-2-methylmalate dehydratase small subunit: leuD.
- (2R,3S)-3-Isopropylmalate => 4-Methyl-2-oxopentanoate. (2R,3S)-3-Isopropylmalate + NAD+ <=> 4-Methyl-2-oxopentanoate + CO2 + NADH + H+ (R10052, EC 1.1.1.85). Catalysed by 3-isopropylmalate dehydrogenase: leuB.
- L-Glutamate => L-Glutamine. ATP + L-Glutamate + Ammonia <=> ADP + Orthophosphate + L-Glutamine (R00253, EC 6.3.1.2). Catalysed by glutamine synthetase: DM558_10400.
- L-Glutamine => L-Glutamate. 2 L-Glutamate + NADP+ <=> L-Glutamine + 2-Oxoglutarate + NADPH + H+ (R00114, EC 1.4.1.13). Catalysed by glutamate synthase (NADPH) large chain: DM558_11540; glutamate synthase (NADPH) small chain: DM558_11545.
- Glycine <=> L-Serine. 5,10-Methylenetetrahydrofolate + Glycine + H2O <=> Tetrahydrofolate + L-Serine (R00945, EC 2.1.2.1). Catalysed by glycine hydroxymethyltransferase: DM558_02945.
- L-Serine => Pyruvate. L-Serine <=> Pyruvate + Ammonia (R00220, EC 4.3.1.19). Catalysed by threonine dehydratase: ilvA.
- 2-Oxoglutarate <=> L-Glutamate. L-Alanine + 2-Oxoglutarate <=> Pyruvate + L-Glutamate (R00258, EC 2.6.1.2). Catalysed by alanine-synthesizing transaminase: DM558_11285.
- (S)-1-Pyrroline-5-carboxylate => L-Proline. L-Proline + NAD+ <=> (S)-1-Pyrroline-5-carboxylate + NADH + H+ (R01248, EC 1.5.1.2). Catalysed by pyrroline-5-carboxylate reductase: DM558_03685.
- O-Phospho-L-serine => L-Cysteine. O-Phospho-L-serine + Hydrogen sulfide <=> L-Cysteine + Orthophosphate (R07274, EC 2.5.1.47). Catalysed by cysteine synthase: cysK.
- O-Acetyl-L-serine => S-Sulfo-L-cysteine. O-Acetyl-L-serine + Thiosulfate <=> S-Sulfo-L-cysteine + Acetate (R03132, EC 2.5.1.144). Catalysed by S-sulfo-L-cysteine synthase (O-acetyl-L-serine-dependent): cysM (DM558_14920).
- L-Histidinol => L-Histidine. L-Histidinol + 2 NAD+ + H2O <=> L-Histidine + 2 NADH + 2 H+ (R01158, EC 1.1.1.23). Catalysed by histidinol dehydrogenase: hisD.
- L-Leucine <=> 4-Methyl-2-oxopentanoate. L-Leucine + 2-Oxoglutarate <=> 4-Methyl-2-oxopentanoate + L-Glutamate (R01090, EC 2.6.1.42). Catalysed by branched-chain amino acid aminotransferase: DM558_10325.

[Modules complete in this genome]
- Valine/isoleucine biosynthesis, pyruvate => valine / 2-oxobutanoate => isoleucine (M00019)
- Serine biosynthesis, glycerate-3P => serine (M00020)
- Cysteine biosynthesis, serine => cysteine (M00021)
- Shikimate pathway, phosphoenolpyruvate + erythrose-4P => chorismate (M00022)
- Tryptophan biosynthesis, chorismate => tryptophan (M00023)
- Phenylalanine biosynthesis, chorismate => phenylpyruvate => phenylalanine (M00024)
- Histidine biosynthesis, PRPP => histidine (M00026)
- Tyrosine biosynthesis, chorismate => arogenate => tyrosine (M00040)
- Citrate cycle, first carbon oxidation, oxaloacetate => 2-oxoglutarate (M00010)
- Glycolysis, core module involving three-carbon compounds (M00002)
- PRPP biosynthesis, ribose-5P => PRPP (M00005)
- Pentose phosphate pathway, non-oxidative phase, fructose-6P => ribose-5P (M00007)
- Proline biosynthesis, glutamate => proline (M00015)
- Lysine biosynthesis, succinyl-DAP pathway, aspartate => lysine (M00016)
- Threonine biosynthesis, aspartate => homoserine => threonine (M00018)
- Isoleucine biosynthesis, threonine => 2-oxobutanoate => isoleucine (M00570)
- Leucine biosynthesis, 2-oxoisovalerate => 2-oxoisocaproate (M00432)
- Arginine biosynthesis, ornithine => arginine (M00844)
